Itaconate Synthetis Pathway, Manually-Added-RXNs in Mycosarcoma maydis
Subsystem of Ustilago Maydis Genome-Scale Metabolic Model (iAMB-RWTH-Aachen/Ustilago_maydis-GEM), a genome-scale metabolic model of Mycosarcoma maydis. It holds 3 reactions and 3 genes.

1. adi1 Putative Aconitate Delta-Isomerase, EC 5.3.3.7
   cis-aconitate <=> trans-aconitate  (cytoplasm)
   Genes: um11778

2. tad1 Putative Trans-Aconitate Decarboxylase, EC 4.1.1.-
   trans-aconitate => itaconate + CO2  (cytoplasm)
   Genes: um05076

3. itp1 Putative Major Facilitator Superfamily extracellular itaconate transporter
   itaconate [cytoplasm] => itaconate [extracellular space]
   Genes: um11777